AGORA2 Streptococcus agalactiae MRI Z1 198: Beta-alanine metabolism
Organism: Streptococcus agalactiae MRI Z1 198
7 reactions and 11 genes.

1. Aminobutyraldehyde Dehydrogenase (ABUTD), EC 1.2.1.-, 1.2.1.19, 1.2.1.3
   4-Aminobutanal + H2O + NAD+ → 4-Aminobutanoate + 2 H+ + NADH  (cytosol)
   Genes: WP_000323650.1 or (SAG0111_RS116640 or WP_000542450.1)

2. 4-Aminobutyraldehyde:nad[c]+ oxidoreductase (ABUTR), EC 1.2.1.3
   4-Aminobutanal + H2O + NADP+ ⇌ 4-Aminobutanoate + 2 H+ + NADPH  (cytosol)
   Genes: WP_000323650.1

3. beta-Alanyl-CoA cmmonia-lyase (BACOAAL)
   beta-Alanyl-CoA ⇌ H+ + Ammonium + acryloyl-CoA(4-)  (cytosol)
   Genes: SAG0111_RS114250 or WP_000164574.1

4. beta-Alanyl-N(pai)-methyl-L-histidine hydrolase (BAMHH)
   Anserine + H2O ⇌ 3-Methylhistidine + beta-alanine  (cytosol)
   Genes: SAG0111_RS115035

5. N-(D-1-carboxyethyl)-beta-alanine:NAD+ oxidoreductase(beta-alanine-forming) (CEBALAOR)
   beta-Alanopine + H2O + NAD+ ⇌ beta-alanine + H+ + NADH + Pyruvate  (cytosol)
   Genes: QOR44_RS06445 [WP_000166043.1] or WP_000358401.1 or SAG0111_RS111125

6. N-Acetyl-beta-alanine amidohydrolase (NABALAAH)
   H2O + N-Acetyl-beta-alanine ⇌ Acetate + beta-alanine  (cytosol)
   Genes: nagA [WP_000170470.1] or SAG0111_RS117085

7. Beta-Aminopropion Aldehyde:NAD+ Oxidoreductase (BAMPPALDOX)
   beta-Aminopropion aldehyde + H2O + NAD+ → beta-alanine + 2 H+ + NADH  (cytosol)
   Genes: WP_000323650.1